Glyoxylate and dicarboxylate metabolism in Klebsiella pneumoniae subsp pneumoniae DSM 30104
Subsystem of AGORA2 Klebsiella pneumoniae subsp pneumoniae DSM 30104, a genome-scale metabolic model of Klebsiella pneumoniae subsp pneumoniae DSM 30104, version 2.01. It holds 18 reactions and 50 genes.
Reactions are grouped by the subsystem they have in other AGORA2 strains.

- 2-Hydroxy-3-oxoadipate + Carbon dioxide ⇌ 2-Oxoglutarate + glyoxylate + proton in the cytoplasm. 2-Hydroxy-3-oxoadipate glyoxylate-lyase (carboxylating), encoded by WP_004149167.1 or UUU_RS05170.
- glyoxylate + Water + Nicotinamide adenine dinucleotide → 2 proton + Nicotinamide adenine dinucleotide - reduced + oxalate(2-) in the cytoplasm. Glyoxylate Oxidase, encoded by WP_025862110.1 or WP_032443971.1 or WP_004147962.1 or WP_004140136.1 or WP_002901243.1 or UUU_RS10600 or WP_004149795.1 or UUU_RS03390 or WP_025861995.1 or WP_004143947.1 or UUU_RS04380 or WP_004147455.1.
- Coenzyme A + glyoxylate + Nicotinamide adenine dinucleotide phosphate ⇌ Nicotinamide adenine dinucleotide phosphate - reduced + oxalyl-CoA in the cytoplasm. Glyoxylate:NADP+ oxidoreductase (CoA-oxalylating), encoded by WP_025862059.1 or WP_025862086.1.
- Coenzyme A + proton + L-malate ⇌ Acetyl-CoA + glyoxylate + Water in the cytoplasm. Glyoxylate synthase, reversible (EC 2.3.3.9), encoded by UUU_RS13185.
- DMF|N,N-Dimethylmethanamide|N,N-Dimethylformamide + Water ⇌ Dimethylamine + Formate in the cytoplasm. N,N-Dimethylformamide amidohydrolase, encoded by UUU_RS09385.
- Formate + Nicotinamide adenine dinucleotide → Carbon dioxide + Nicotinamide adenine dinucleotide - reduced in the cytoplasm. Formate Dehydrogenase (EC 1.2.1.2), encoded by UUU_RS0119390 or UUU_RS0119395 or UUU_RS07280 or UUU_RS07285 or UUU_RS07400 or UUU_RS0125900 or UUU_RS01270 or UUU_RS0125890 or UUU_RS0125895 or UUU_RS0125905.
- Formamide + Water → Formate + Ammonium in the cytoplasm. formamidase (EC 3.5.1.49), no gene assigned.
- glycolaldehyde + Water + Nicotinamide adenine dinucleotide → glycolate + 2 proton + Nicotinamide adenine dinucleotide - reduced in the cytoplasm. Glycolaldehyde Dehydrogenase (EC 1.2.1.21), encoded by UUU_RS08135.
- Carbon dioxide + glycolaldehyde → proton + 3-hydroxypyruvate in the cytoplasm. Glycoaldehyde:CO2 ligase (EC 4.1.1.40), encoded by UUU_RS0126005 or UUU_RS0118900 or WP_002882947.1 or UUU_RS0118590 or WP_004143067.1 or WP_002916291.1 or UUU_RS0123410.
- 3-hydroxypyruvate ⇌ 2-Hydroxy-3-oxopropanoate in the cytoplasm. hydroxypyruvate isomerase (EC 5.3.1.22), encoded by WP_032443876.1 or UUU_RS0118755.
- 2-Hydroxy-3-oxopropanoate + proton + Nicotinamide adenine dinucleotide - reduced → D-glycerate + Nicotinamide adenine dinucleotide in the cytoplasm. tartronate semialdehyde reductase irreversible, encoded by WP_002917952.1 or UUU_RS0124135 or WP_002917952.1 or UUU_RS0124135.
- ATP + D-glycerate → D-Glycerate 2-phosphate + ADP + proton in the cytoplasm. Glycerate Kinase (EC 2.7.1.165, 2.7.1.31), encoded by UUU_RS0121765 or UUU_RS0119705 or WP_025861977.1.
- proton + L-tartrate ⇌ Carbon dioxide + D-glycerate in the cytoplasm. (R,R)-tartrate carboxy-lyase (D-glycerate-forming) (EC 4.1.1.73), encoded by UUU_RS09230 and UUU_RS09230.
- 2-Hydroxy-3-oxopropanoate + proton + Nicotinamide adenine dinucleotide phosphate - reduced ⇌ D-glycerate + Nicotinamide adenine dinucleotide phosphate in the cytoplasm. tartronate semialdehyde reductase, NADP (EC 1.1.1.60), encoded by UUU_RS0124135 or WP_002917952.1 or WP_002917952.1 or UUU_RS0124135.
- proton + (S)-lactaldehyde + Nicotinamide adenine dinucleotide - reduced ⇌ (S)-propane-1,2-diol + Nicotinamide adenine dinucleotide in the cytoplasm. lacaldehyde reductase (S-propane-1,2-diol forming) (EC 1.1.1.77), encoded by UUU_RS03945 or WP_002882871.1 or WP_004149581.1 or WP_004149581.1 or WP_002882871.1 or UUU_RS03945.
- 2-phosphonatoglycolate(3-) + Water → glycolate + hydrogenphosphate in the cytoplasm. Phosphoglycolate Phosphatase (EC 3.1.3.18), encoded by WP_004188345.1 or UUU_RS0124815.
- Nicotinamide adenine dinucleotide + L-tartrate ⇌ proton + Nicotinamide adenine dinucleotide - reduced + Oxaloglycolate in the cytoplasm. tartrate dehydrogenase (EC 1.1.1.93), encoded by (UUU_RS09230 and UUU_RS09230) or UUU_RS09230 or WP_004147877.1.
- Nicotinamide adenine dinucleotide + meso-Tartrate ⇌ proton + Nicotinamide adenine dinucleotide - reduced + Oxaloglycolate in the cytoplasm. meso-Tartaric acid:NAD+ oxidoreductase (EC 1.1.1.93), encoded by (UUU_RS09230 and UUU_RS09230) or WP_004147877.1 or UUU_RS09230.